EMBL GEMs Synergistes jonesii 78 1: PHAs Metabolism
Organism: Synergistes jonesii 78 1
10 reactions and 1 gene.
The model file names no subsystems; reactions are grouped by the subsystem or pathway that their identifiers have in BiGG, VMH, KEGG or MetaCyc, so a group may be only a fragment of its pathway.

1. 3 Hydroxyacyl ACPCoA Transacylase (3HAACOAT100)
   (R)-3-Hydroxydecanoyl-[acyl-carrier protein] + CoA <=> Acyl carrier protein + (R)-Hydroxydecanoyl-CoA  (cytosol)

2. 3 Hydroxyacyl ACPCoA Transacylase (3HAACOAT120)
   (R)-3-Hydroxydodecanoyl-[acyl-carrier protein] + CoA <=> Acyl carrier protein + (R)-3-Hydroxydodecanoyl-CoA  (cytosol)

3. 3 Hydroxyacyl ACPCoA Transacylase (3HAACOAT140)
   (R)-3-Hydroxytetradecanoyl-[acyl-carrier protein] + CoA <=> Acyl carrier protein + (R)-3-hydroxytetradecanoyl-coa  (cytosol)

4. 3 Hydroxyacyl ACPCoA Transacylase (3HAACOAT60)
   (R)-3-Hydroxyhexanoyl-[acyl-carrier protein] + CoA <=> Acyl carrier protein + (R)-Hydroxyhexanoyl-CoA  (cytosol)

5. 3 Hydroxyacyl ACPCoA Transacylase (3HAACOAT80)
   (R)-3-Hydroxyoctanoyl-[acyl-carrier protein] + CoA <=> Acyl carrier protein + (R)-Hydroxyoctanoyl-CoA  (cytosol)

6. 3R  3 Hydroxyacyl CoANADP oxidoreductase (RHACOAR80), EC 1.1.1.36
   3-Oxooctanoyl-CoA + H+ + NADPH <=> NADP+ + (R)-Hydroxyoctanoyl-CoA  (cytosol)
   Genes: EH55_RS07440

7. 3R  3 Hydroxyacyl CoANADP oxidoreductase (RHACOAR60), EC 1.1.1.36
   3-Oxohexanoyl-CoA + H+ + NADPH <=> NADP+ + (R)-Hydroxyhexanoyl-CoA  (cytosol)
   Genes: EH55_RS07440

8. 3R  3 Hydroxyacyl CoANADP oxidoreductase (RHACOAR140), EC 1.1.1.36
   3-Oxotetradecanoyl-CoA + H+ + NADPH <=> NADP+ + (R)-3-hydroxytetradecanoyl-coa  (cytosol)
   Genes: EH55_RS07440

9. R  Hydroxyacyl CoANADP oxidoreductase (RHACOAR120)
   3-Oxododecanoyl-CoA + H+ + NADPH <=> NADP+ + (R)-3-Hydroxydodecanoyl-CoA  (cytosol)
   Genes: EH55_RS07440

10. 3R  3 Hydroxyacyl CoANADP oxidoreductase (RHACOAR100), EC 1.1.1.36
   3-Oxodecanoyl-CoA + H+ + NADPH <=> NADP+ + (R)-Hydroxydecanoyl-CoA  (cytosol)
   Genes: EH55_RS07440